Methane metabolism in an organism or community that the file does not name
Subsystem of Tepidimicrobiaceae_MAG_01_testmultiplegenomes (TheMEMOLab/SalmonMicrobialGenomeAtlas_SMGA), a genome-scale metabolic model of an organism or community that the file does not name. It holds 4 reactions and 3 genes.
The model file names no subsystems; reactions are grouped by the subsystem or pathway that their identifiers have in BiGG, VMH, KEGG or MetaCyc, so a group may be only a fragment of its pathway.

reaction | equation | compartment | EC | gene rule | PMID
R_rxn04791: S hydroxymethylglutathione synthase | Reduced glutathione + Formaldehyde <=> Hydroxymethylglutathione | cytosol | 4.4.1.22 | unknown gene | -
R_rxn00545: ATP D fructose 6 phosphate 1 phosphotransferase | ATP + D-Fructose 6-phosphate => H+ + ADP + D-Fructose 1,6-bisphosphate | cytosol | 2.7.1.11 | Tepidimicrobiaceae_MAG_01__testmultiplegenomes.RAST.CDS.1566 | -
R_rxn00549: D Fructose 1 6 bisphosphate 1 phosphohydrolase | H2O + D-Fructose 1,6-bisphosphate => Phosphate + D-Fructose 6-phosphate | cytosol | 3.1.3.11 | Tepidimicrobiaceae_MAG_01__testmultiplegenomes.RAST.CDS.967 | -
R_rxn00786: D fructose 1 6 bisphosphate D glyceraldehyde 3 phosphate lyase glycerone phosphate forming | D-Fructose 1,6-bisphosphate <=> Dihydroxyacetone phosphate + Glyceraldehyde 3-phosphate | cytosol | 4.1.2.13 | Tepidimicrobiaceae_MAG_01__testmultiplegenomes.RAST.CDS.207 | -